Purine metabolism in Helicobacter pylori oki102
Subsystem of 1382920.3 (emmamglass/PATHGENN), a genome-scale metabolic model of Helicobacter pylori oki102. It holds 65 reactions and 40 genes.
The model file names no subsystems; reactions are grouped by the subsystem or pathway that their identifiers have in BiGG, VMH, KEGG or MetaCyc, so a group may be only a fragment of its pathway.
Gene identifiers with a prefix, such as elq:Ga0102493_11601, appear to be sequence matches in KEGG and can belong to other species.

1. Allantoinase, EC 3.5.2.5
   (S)-(+)-allantoin + H2O => Allantoate + H+  (cytosol)
   Genes: elq:Ga0102493_11601

2. 5'-Nucleotidase, EC 3.1.3.5
   H2O + AMP => Adenosine + Phosphate  (cytosol)
   Genes: tnr:Thena_1171 or hpyb:HPOKI102_04860

3. Purine Nucleoside Phosphorylase, EC 2.4.2.1
   Phosphate + Adenosine <=> Adenine + Ribose 1-phosphate  (cytosol)
   Genes: hpyb:HPOKI102_06220 or grl:LPB144_01320

4. Deoxyadenosine:orthophosphate ribosyltransferase, EC 2.4.2.1
   Adenine + deoxyribose-1-phosphate => Phosphate + Deoxyadenosine  (cytosol)
   Genes: hpyb:HPOKI102_06220 or grl:LPB144_01320

5. ADENPRIBOSYLTRAN-RXN, EC 2.4.2.7, 2.4.2.8
   PRPP + Adenine => PPi + AMP + H+  (cytosol)
   Genes: syf:Synpcc7942_2454 or hpa:HPAG1_0551

6. Inosine:Phosphate Alpha-D-Ribosyltransferase, EC 2.4.2.1, 2.4.2.15
   HYXN + Ribose 1-phosphate => Phosphate + Inosine  (cytosol)
   Genes: hpyb:HPOKI102_06220 or grl:LPB144_01320

7. 5'-AMP nucleotidase, EC 3.1.3.5, 3.1.3.99
   IMP + H2O <=> Inosine + Phosphate  (cytosol)
   Genes: tnr:Thena_1171 or hpyb:HPOKI102_04860

8. Xanthosine:Orthophosphate Ribosyltransferase, EC 2.4.2.-, 2.4.2.1
   XAN + Ribose 1-phosphate => Phosphate + Xanthosine  (cytosol)
   Genes: hpyb:HPOKI102_06220 or grl:LPB144_01320

9. Purine Nucleoside Phosphorylase, EC 2.4.2.1, 2.4.2.15
   Guanine + Ribose 1-phosphate => Phosphate + Guanosine  (cytosol)
   Genes: hpyb:HPOKI102_06220 or grl:LPB144_01320

10. 5'-AMP nucleotidase, EC 3.1.3.5
   GMP + H2O <=> Guanosine + Phosphate  (cytosol)
   Genes: tnr:Thena_1171 or hpyb:HPOKI102_04860

11. 2'-Deoxyadenosine 5'-monophosphate phosphohydrolase, EC 3.1.3.5
   dAMP + H2O => Deoxyadenosine + Phosphate  (cytosol)
   Genes: tnr:Thena_1171 or hpyb:HPOKI102_04860 or hsd:SD1D_2073

12. 2',3'-Cyclic GMP 3'-nucleotidohydrolase, EC 3.1.4.16
   2',3'-Cyclic GMP + H2O <=> Gp + H+  (cytosol)
   Genes: hpyb:HPOKI102_00820

13. 3'-nucleotidase (GMP), EC 3.1.3.6
   H2O + Gp => Phosphate + Guanosine  (cytosol)
   Genes: hpyb:HPOKI102_00820

14. 2',3'-Cyclic AMP 3'-nucleotidohydrolase, EC 3.1.4.16
   2',3'-Cyclic AMP + H2O <=> 3'-AMP + H+  (cytosol)
   Genes: hpyb:HPOKI102_00820

15. 3'-Adenosine monophosphate phosphohydrolase, EC 3.1.3.6
   H2O + 3'-AMP => Phosphate + Adenosine  (cytosol)
   Genes: hpyb:HPOKI102_00820

16. Adenylate Cyclase, Nucleus, EC 4.6.1.1
   ATP => cAMP + PPi + H+  (cytosol)
   Genes: oni:Osc7112_4342 or lep:Lepto7376_4199

17. Adenosine 3',5'-Phosphate 5'-Nucleotidohydrolase, Nucleus, EC 3.1.4.17, 3.1.4.53
   H2O + cAMP => AMP + H+  (cytosol)
   Genes: nga:Ngar_c25140

18. Guanylate Cyclase, Nucleus, EC 4.6.1.1, 4.6.1.2
   GTP => cGMP + PPi + H+  (cytosol)
   Genes: oni:Osc7112_4342 or lep:Lepto7376_4199

19. 6-N-(1,2-Dicarboxyethyl)Amp Amp-Lyase, EC 4.3.2.2
   SAICAR <=> AICAR + Fumarate  (cytosol)
   Genes: hpyb:HPOKI102_05850

20. 6-N-(1,2-dicarboxyethyl)AMP AMP-lyase, EC 4.3.2.2
   Adenylosuccinate <=> AMP + Fumarate  (cytosol)
   Genes: hpyb:HPOKI102_05850

21. 2'-Deoxyguanosine 5'-diphosphate:oxidized-thioredoxin, EC 1.17.4.1
   GDP + trdrd <=> dGDP + H2O + trdox  (cytosol)
   Genes: hpyb:HPOKI102_03620 or hef:HPF16_1033

22. Dgmp Phosphotransferase, EC 2.7.4.12, 2.7.4.8
   ATP + H+ + dGMP <=> ADP + dGDP  (cytosol)
   Genes: hpa:HPAG1_0324

23. Dgdp Phosphotransferase, EC 2.7.4.6
   ATP + dGDP <=> dGTP + ADP  (cytosol)
   Genes: hpyb:HPOKI102_01285

24. 2'-Deoxyguanosine 5'-triphosphate diphosphohydrolase, EC 3.6.1.-, 3.6.1.19
   H2O + dGTP => PPi + 2 H+ + dGMP  (cytosol)
   Genes: hhm:BN341_17700

25. 2'-Deoxyguanosine 5'-monophosphate phosphohydrolase, EC 3.1.3.5
   dGMP + H2O => Deoxyguanosine + Phosphate  (cytosol)
   Genes: tnr:Thena_1171 or hpyb:HPOKI102_04860 or hsd:SD1D_2073

26. 2'-Deoxyadenosine 5'-diphosphate:oxidized-thioredoxin, EC 1.17.4.1
   ADP + trdrd <=> dADP + H2O + trdox  (cytosol)
   Genes: hpyb:HPOKI102_03620 or hef:HPF16_1033

27. Dadp Phosphotransferase, EC 2.7.4.6
   ATP + dADP <=> dATP + ADP  (cytosol)
   Genes: hpyb:HPOKI102_01285

28. Atp:Damp Phosphotransferase, EC 2.7.4.11, 2.7.4.3
   ATP + H+ + dAMP <=> ADP + dADP  (cytosol)
   Genes: hpyb:HPOKI102_03930

29. Adp-Ribose Pyrophosphatase, EC 3.6.1.-, 3.6.1.13, 3.6.1.21
   ADPribose + H2O => ribose-5-phosphate + AMP + 2 H+  (cytosol)
   Genes: ndo:DDD_3093

30. Deoxyguanosine:orthophosphate ribosyltransferase, EC 2.4.2.1, 2.4.2.4
   Guanine + deoxyribose-1-phosphate => Phosphate + Deoxyguanosine  (cytosol)
   Genes: hpyb:HPOKI102_06220 or grl:LPB144_01320

31. Sulfate Adenylyltransferase, EC 2.7.7.4
   APS + PPi => ATP + Sulfate  (cytosol)
   Genes: fla:SY85_11130 or ahu:A6A40_03165 or bra:BRADO1063 or ckl:CKL_1795 or brk:CWS35_01960 or ccoi:YSU_00810

32. Adenylylsulfate Kinase, EC 2.7.1.25
   ATP + APS <=> 3-phosphoadenylylsulfate + ADP + H+  (cytosol)
   Genes: ahu:A6A40_03165 or bra:BRADO1063 or brk:CWS35_01960

33. APS:ATP adenylyltransferase, EC 2.7.7.53
   ATP + APS => AppppA + Sulfate + H+  (cytosol)
   Genes: hpyb:HPOKI102_03350 or trl:A3L10_05800

34. ADP:ATP adenylyltransferase, EC 2.7.7.53
   ATP + ADP => Phosphate + H+ + AppppA  (cytosol)
   Genes: hpyb:HPOKI102_03350 or trl:A3L10_05800

35. 3.6.4.9-RXN, EC 3.6.1.15, 3.6.1.3, 3.6.1.5
   H2O + ATP => ADP + Phosphate + H+  (cytosol)
   Genes: hpyb:HPOKI102_07595 or hpyb:HPOKI102_02175 or mmet:MCMEM_1767 or ddt:AAY81_02065

36. ATP:IDP phosphotransferase, EC 2.7.4.6
   IDP + ATP <=> ITP + ADP  (cytosol)
   Genes: hpyb:HPOKI102_01285

37. Inosine 5'-triphosphate pyrophosphohydrolase, EC 3.6.1.-, 3.6.1.19, 3.6.1.8
   H2O + ITP => PPi + 2 H+ + IMP  (cytosol)
   Genes: hhm:BN341_17700

38. IMP dehydrogenase, EC 1.1.1.205
   H2O + NAD + IMP <=> NADH + H+ + XMP  (cytosol)
   Genes: hpyb:HPOKI102_02885

39. Xanthosine 5'-Phosphate Phosphohydrolase, EC 3.1.3.5
   XMP + H2O => Xanthosine + Phosphate  (cytosol)
   Genes: tnr:Thena_1171 or hpyb:HPOKI102_04860

40. Gmp Synthetase, EC 6.3.4.1, 6.3.5.2
   ATP + NH3 + XMP => PPi + AMP + 3 H+ + GMP  (cytosol)
   Genes: hpyb:HPOKI102_05485

41. Guanylate Kinase, EC 2.7.4.8
   ATP + H+ + GMP <=> ADP + GDP  (cytosol)
   Genes: hpa:HPAG1_0324

42. Inosine-5'-Phosphate:Nadp+ Oxidoreductase (Aminating), EC 1.6.6.8, 1.7.1.7
   NADPH + 2 H+ + GMP => NADP + NH3 + IMP  (cytosol)
   Genes: hpyb:HPOKI102_02765

43. ADENYLOSUCCINATE-SYNTHASE-RXN, EC 6.3.4.4
   GTP + L-Aspartate + IMP => Phosphate + GDP + 2 H+ + Adenylosuccinate  (cytosol)
   Genes: hpyb:HPOKI102_01580

44. Hypoxanthine Phosphoribosyltransferase, EC 2.4.2.8
   PPi + H+ + IMP => PRPP + HYXN  (cytosol)

45. Xmp:Pyrophosphate Phosphoribosyltransferase, EC 2.4.2.22, 2.4.2.8
   XAN + PRPP => PPi + H+ + XMP  (cytosol)
   Genes: hpyb:HPOKI102_03380

46. GMP synthase, EC 6.3.5.2
   H2O + ATP + L-Glutamine + XMP => PPi + AMP + L-Glutamate + 3 H+ + GMP  (cytosol)
   Genes: hpyb:HPOKI102_05485

47. Diphosphate 5-Phospho-Alpha-D-Ribosyltransferase, EC 2.4.2.22, 2.4.2.7, 2.4.2.8
   Guanine + PRPP => PPi + H+ + GMP  (cytosol)
   Genes: hpyb:HPOKI102_03380 or syf:Synpcc7942_2454 or hpa:HPAG1_0551

48. 1-(5'-Phosphoribosyl)-5-Amino-4-Imidazolecarboxamide:Pyrophosphate Phosphoribosyltransferase, EC 2.4.2.7
   5-Amino-4-imidazolecarboxyamide + PRPP => AICAR + PPi + H+  (cytosol)
   Genes: syf:Synpcc7942_2454 or hpa:HPAG1_0551

49. Deoxyinosine:orthophosphate ribosyltransferase, EC 2.4.2.1, 2.4.2.4
   HYXN + deoxyribose-1-phosphate => Deoxyinosine + Phosphate  (cytosol)
   Genes: hpyb:HPOKI102_06220 or grl:LPB144_01320

50. ATP:ADP phosphatransferase
   =>
   Genes: hpyb:HPOKI102_01285 Closed in the default model.

51. Gdp Phosphotransferase, EC 2.7.4.6
   ATP + GDP <=> ADP + GTP  (cytosol)
   Genes: hpyb:HPOKI102_01285

52. Atp:Didp Phosphotransferase, EC 2.7.4.6
   dIDP + ATP <=> dITP + ADP  (cytosol)
   Genes: hpyb:HPOKI102_01285

53. 2'-Deoxyinosine-5'-triphosphate pyrophosphohydrolase, EC 3.6.1.-, 3.6.1.19
   H2O + dITP => dIMP + PPi + 2 H+  (cytosol)
   Genes: hhm:BN341_17700

54. Adenylokinase, EC 2.7.4.3
   ATP + AMP + H+ <=> 2 ADP  (cytosol)
   Genes: hpyb:HPOKI102_03930

55. Gtp Diphosphokinase, EC 2.7.6.5
   ATP + GTP <=> AMP + 2 H+ + Guanosine 5'-triphosphate,3'-diphosphate  (cytosol)
   Genes: hpyb:HPOKI102_03165

56. Guanosine-5'-Triphosphate,3'-Diphosphate Pyrophosphatase, EC 3.6.1.11, 3.6.1.40
   Guanosine 5'-triphosphate,3'-diphosphate + H2O => Guanosine 3',5'-bis(diphosphate) + Phosphate + H+  (cytosol)
   Genes: hpyb:HPOKI102_01695

57. Guanosine-3',5'-bis(diphosphate) 3'-pyrophosphohydrolase, EC 3.1.7.2
   H2O + Guanosine 3',5'-bis(diphosphate) => PPi + GDP  (cytosol)
   Genes: hpyb:HPOKI102_03165

58. XTP pyrophosphohydrolase, EC 3.6.1.-, 3.6.1.19, 3.6.1.66
   XTP + H2O => PPi + 2 H+ + XMP  (cytosol)
   Genes: hhm:BN341_17700

59. GTP diphosphohydrolase (diphosphate-forming), EC 3.6.1.19, 3.6.1.8
   H2O + GTP => PPi + 2 H+ + GMP  (cytosol)
   Genes: hhm:BN341_17700

60. Ribose-5-phosphate:ammonia ligase (ADP-forming), EC 6.3.4.7
   ATP + NH3 + alpha-D-Ribose 5-phosphate => ADP + Phosphate + H+ + 5-Phosphoribosylamine  (cytosol)

61. Phosphoribosylglycinamide Synthetase, EC 6.3.4.13
   Glycine + 5-Phosphoribosylamine + ATP => GAR + ADP + Phosphate + H+  (cytosol)
   Genes: hpyb:HPOKI102_06450

62. 10-Formyltetrahydrofolate:5'-Phosphoribosylglycinamide Formyltransferase, EC 2.1.2.2
   10-Formyltetrahydrofolate + GAR => N-Formyl-GAR + H+ + Tetrahydrofolate  (cytosol)

63. 5'-Phosphoribosylformylglycinamide:L-Glutamine Amido-Ligase (Adp-Forming), EC 6.3.5.3
   H2O + ATP + L-Glutamine + N-Formyl-GAR => ADP + Phosphate + L-Glutamate + H+ + 5'-Phosphoribosylformylglycinamidine  (cytosol)

64. 2-(Formamido)-N1-(5-Phosphoribosyl)Acetamidine Cyclo-Ligase (Adp-Forming), EC 6.3.3.1
   5'-Phosphoribosylformylglycinamidine + ATP => AIR + ADP + Phosphate + H+  (cytosol)

65. ATP:carbamate phosphotransferase, EC 2.7.2.2
   ATP + CO2 + NH3 => ADP + 2 H+ + Carbamoylphosphate  (cytosol)

Genes: elq:Ga0102493_11601, tnr:Thena_1171, hpyb:HPOKI102_04860, hsd:SD1D_2073, hpyb:HPOKI102_00820, oni:Osc7112_4342, lep:Lepto7376_4199, hpyb:HPOKI102_05485, hpyb:HPOKI102_05850, hpyb:HPOKI102_03620, hef:HPF16_1033, hpyb:HPOKI102_03380, syf:Synpcc7942_2454, hpa:HPAG1_0551, hpyb:HPOKI102_02885, hpa:HPAG1_0324, ndo:DDD_3093, hpyb:HPOKI102_02765, hpyb:HPOKI102_01695, hpyb:HPOKI102_06220, grl:LPB144_01320, hpyb:HPOKI102_06450, fla:SY85_11130, ahu:A6A40_03165, bra:BRADO1063, ckl:CKL_1795, brk:CWS35_01960, ccoi:YSU_00810, hpyb:HPOKI102_03350, trl:A3L10_05800, nga:Ngar_c25140, hpyb:HPOKI102_07595, hpyb:HPOKI102_02175, mmet:MCMEM_1767, ddt:AAY81_02065, hpyb:HPOKI102_01285, hpyb:HPOKI102_01580, hpyb:HPOKI102_03930, hpyb:HPOKI102_03165, hhm:BN341_17700